Pathway: 2-Oxocarboxylic acid metabolism - Nitrospina watsonii
KEGG pathway nwt01210
Organism: Nitrospina watsonii (Prokaryotes > Bacteria > Nitrospinota > Nitrospina)
The steps and any description are KEGG's general ones. This genome's genes are matched to them by orthology.
Class: Pathway map

2-Oxocarboxylic acids, also called 2-oxo acids and alpha-keto acids, are the most elementary set of metabolites that includes pyruvate (2-oxopropanoate), 2-oxobutanoate, oxaloacetate (2-oxosuccinate) and 2-oxoglutarate. This diagram illustrates the architecture of chain extension and modification reaction modules for 2-oxocarboxylic acids. The chain extension module RM001 is a tricarboxylic pathway where acetyl-CoA derived carbon is used to extend the chain length by one. The chain modification modules RM002 (including RM032) and RM033, together with a reductive amination step (RC00006 or RC00036), generate basic and branched-chain amino acids, respectively. The modification module RM030 is used in the biosynthesis of glucosinolates, a class of plant secondary metabolites, for conversion to oxime followed by addition of thio-glucose moiety. Furthermore, the chain extension from 2-oxoadipate to 2-oxosuberate is followed by coenzyme B biosynthesis in methonogenic archaea.

Valine/isoleucine biosynthesis, pyruvate => valine / 2-oxobutanoate => isoleucine (module M00019, complete in this genome)
(1) Pyruvate => (S)-2-Acetolactate. (S)-2-Acetolactate + CO2 <=> 2 Pyruvate (R00226, EC 2.2.1.6). Catalysed by acetolactate synthase I/II/III large subunit: ilvB (NSPWAT_2461), NSPWAT_2634; acetolactate synthase I/III small subunit: ilvH (NSPWAT_1287).
(2) (S)-2-Acetolactate <=> 3-Hydroxy-3-methyl-2-oxobutanoic acid (R05071, EC 1.1.1.86). Catalysed by ketol-acid reductoisomerase: ilvC (NSPWAT_1286).
(3) 3-Hydroxy-3-methyl-2-oxobutanoic acid => (R)-2,3-Dihydroxy-3-methylbutanoate. (R)-2,3-Dihydroxy-3-methylbutanoate + NADP+ <=> 3-Hydroxy-3-methyl-2-oxobutanoic acid + NADPH + H+ (R04440, EC 1.1.1.86). Catalysed by ketol-acid reductoisomerase: ilvC.
Alternative to steps 2-3: (S)-2-Acetolactate => (R)-2,3-Dihydroxy-3-methylbutanoate. (R)-2,3-Dihydroxy-3-methylbutanoate + NADP+ <=> (S)-2-Acetolactate + NADPH + H+ (R04439, EC 1.1.1.86). Catalysed by ketol-acid reductoisomerase: ilvC.
(4) (R)-2,3-Dihydroxy-3-methylbutanoate => 3-Methyl-2-oxobutanoic acid. (R)-2,3-Dihydroxy-3-methylbutanoate <=> 3-Methyl-2-oxobutanoic acid + H2O (R04441, EC 4.2.1.9). Catalysed by dihydroxy-acid dehydratase: ilvD (NSPWAT_1928).
(5) 3-Methyl-2-oxobutanoic acid <=> L-Valine. L-Valine + 2-Oxoglutarate <=> 3-Methyl-2-oxobutanoic acid + L-Glutamate (R01214, EC 2.6.1.42). Catalysed by branched-chain amino acid aminotransferase: ilvE (NSPWAT_0621), ilvE (NSPWAT_1438), NSPWAT_1466.
(6) New starting compound: 2-Oxobutanoate => (S)-2-Aceto-2-hydroxybutanoate. Pyruvate + 2-Oxobutanoate <=> (S)-2-Aceto-2-hydroxybutanoate + CO2 (R08648, EC 2.2.1.6). Catalysed by acetolactate synthase I/II/III large subunit: ilvB, NSPWAT_2634; acetolactate synthase I/III small subunit: ilvH.
(7) (S)-2-Aceto-2-hydroxybutanoate <=> (R)-3-Hydroxy-3-methyl-2-oxopentanoate (R05069, EC 1.1.1.86). Catalysed by ketol-acid reductoisomerase: ilvC.
(8) (R)-3-Hydroxy-3-methyl-2-oxopentanoate => (R)-2,3-Dihydroxy-3-methylpentanoate. (R)-2,3-Dihydroxy-3-methylpentanoate + NADP+ <=> (R)-3-Hydroxy-3-methyl-2-oxopentanoate + NADPH + H+ (R05068, EC 1.1.1.86). Catalysed by ketol-acid reductoisomerase: ilvC.
(9) (R)-2,3-Dihydroxy-3-methylpentanoate => (S)-3-Methyl-2-oxopentanoic acid. (R)-2,3-Dihydroxy-3-methylpentanoate <=> (S)-3-Methyl-2-oxopentanoic acid + H2O (R05070, EC 4.2.1.9). Catalysed by dihydroxy-acid dehydratase: ilvD.
(10) (S)-3-Methyl-2-oxopentanoic acid <=> L-Isoleucine. L-Isoleucine + 2-Oxoglutarate <=> (S)-3-Methyl-2-oxopentanoic acid + L-Glutamate (R02199, EC 2.6.1.42). Catalysed by branched-chain amino acid aminotransferase: ilvE, NSPWAT_1466.

Citrate cycle, first carbon oxidation, oxaloacetate => 2-oxoglutarate (module M00010, complete in this genome)
(1) Oxaloacetate + Acetyl-CoA => Citrate. Citrate + CoA <=> Acetyl-CoA + H2O + Oxaloacetate (R00351, EC 2.3.3.1). Catalysed by citrate synthase: gltA (NSPWAT_1265).
(2) Citrate => Isocitrate. Citrate <=> cis-Aconitate + H2O (R01325, EC 4.2.1.3). Catalysed by aconitate hydratase: acnA (NSPWAT_1516), acnA (NSPWAT_1965). Then: Isocitrate <=> cis-Aconitate + H2O (R01900, EC 4.2.1.3). Catalysed by aconitate hydratase: acnA. Alternatively: Citrate <=> Isocitrate (R01324, EC 4.2.1.3). Catalysed by aconitate hydratase: acnA.
(3) Isocitrate => 2-Oxoglutarate. Isocitrate + NADP+ <=> Oxalosuccinate + NADPH + H+ (R01899, EC 1.1.1.42). Catalysed by isocitrate dehydrogenase: icd (NSPWAT_0722). Then: Oxalosuccinate <=> 2-Oxoglutarate + CO2 (R00268, EC 1.1.1.42). Catalysed by isocitrate dehydrogenase: icd. Alternatively: Isocitrate + NADP+ <=> 2-Oxoglutarate + CO2 + NADPH + H+ (R00267, EC 1.1.1.42). Catalysed by isocitrate dehydrogenase: icd.

Ornithine biosynthesis, glutamate => ornithine (module M00028, complete in this genome)
(1) L-Glutamate => N-Acetyl-L-glutamate. Acetyl-CoA + L-Glutamate <=> CoA + N-Acetyl-L-glutamate (R00259, EC 2.3.1.1). Catalysed by glutamate N-acetyltransferase / amino-acid N-acetyltransferase: argJ (NSPWAT_2826).
(2) N-Acetyl-L-glutamate => N-Acetyl-L-glutamate 5-phosphate. ATP + N-Acetyl-L-glutamate <=> ADP + N-Acetyl-L-glutamate 5-phosphate (R02649, EC 2.7.2.8). Catalysed by acetylglutamate kinase: argB (NSPWAT_1923).
(3) N-Acetyl-L-glutamate 5-phosphate => N-Acetyl-L-glutamate 5-semialdehyde. N-Acetyl-L-glutamate 5-semialdehyde + Orthophosphate + NADP+ <=> N-Acetyl-L-glutamate 5-phosphate + NADPH + H+ (R03443, EC 1.2.1.38). Catalysed by N-acetyl-gamma-glutamyl-phosphate reductase: argC (NSPWAT_2827).
(4) N-Acetyl-L-glutamate 5-semialdehyde => N-Acetylornithine. N-Acetylornithine + 2-Oxoglutarate <=> N-Acetyl-L-glutamate 5-semialdehyde + L-Glutamate (R02283, EC 2.6.1.11). Catalysed by acetylornithine/N-succinyldiaminopimelate aminotransferase: argD (NSPWAT_0991).
(5) N-Acetylornithine => L-Ornithine. N-Acetylornithine + L-Glutamate <=> L-Ornithine + N-Acetyl-L-glutamate (R02282, EC 2.3.1.35). Catalysed by glutamate N-acetyltransferase / amino-acid N-acetyltransferase: argJ.

Leucine biosynthesis, 2-oxoisovalerate => 2-oxoisocaproate (module M00432, complete in this genome)
(1) 3-Methyl-2-oxobutanoic acid + Acetyl-CoA => alpha-Isopropylmalate. alpha-Isopropylmalate + CoA <=> Acetyl-CoA + 3-Methyl-2-oxobutanoic acid + H2O (R01213, EC 2.3.3.13). Catalysed by 2-isopropylmalate synthase: cimA (NSPWAT_0320), leuA (NSPWAT_1796).
(2) alpha-Isopropylmalate => (2R,3S)-3-Isopropylmalate. alpha-Isopropylmalate <=> 2-Isopropylmaleate + H2O (R03968, EC 4.2.1.33). Catalysed by 3-isopropylmalate/(R)-2-methylmalate dehydratase large subunit: leuC (NSPWAT_0536); 3-isopropylmalate/(R)-2-methylmalate dehydratase small subunit: leuD (NSPWAT_0535). Then: (2R,3S)-3-Isopropylmalate <=> 2-Isopropylmaleate + H2O (R04001, EC 4.2.1.33). Catalysed by 3-isopropylmalate/(R)-2-methylmalate dehydratase large subunit: leuC; 3-isopropylmalate/(R)-2-methylmalate dehydratase small subunit: leuD.
(3) (2R,3S)-3-Isopropylmalate => 4-Methyl-2-oxopentanoate. (2R,3S)-3-Isopropylmalate + NAD+ <=> (2S)-2-Isopropyl-3-oxosuccinate + NADH + H+ (R04426, EC 1.1.1.85). Catalysed by 3-isopropylmalate dehydrogenase: leuB (NSPWAT_1349). Then: 4-Methyl-2-oxopentanoate + CO2 <=> (2S)-2-Isopropyl-3-oxosuccinate (R01652). Non-enzymatic.

Isoleucine biosynthesis, pyruvate => 2-oxobutanoate (module M00535, partly present)
(1) Pyruvate => (R)-2-Methylmalate. Reaction R07399. No gene is listed for this step.
(2) (R)-2-Methylmalate => 2-Methylmaleate. (R)-2-Methylmalate <=> 2-Methylmaleate + H2O (R03896, EC 4.2.1.35). Catalysed by 3-isopropylmalate/(R)-2-methylmalate dehydratase large subunit: leuC; 3-isopropylmalate/(R)-2-methylmalate dehydratase small subunit: leuD.
(3) 2-Methylmaleate => D-erythro-3-Methylmalate. 2-Methylmaleate + H2O <=> D-erythro-3-Methylmalate (R03898, EC 4.2.1.35). Catalysed by 3-isopropylmalate/(R)-2-methylmalate dehydratase large subunit: leuC; 3-isopropylmalate/(R)-2-methylmalate dehydratase small subunit: leuD.
(4) D-erythro-3-Methylmalate => 2-Oxobutanoate. 2-Oxobutanoate + CO2 + NADH + H+ <=> D-erythro-3-Methylmalate + NAD+ (R00994, EC 1.1.1.85). Catalysed by 3-isopropylmalate dehydrogenase: leuB.

Further reactions
L-Aspartate => 4-Phospho-L-aspartate. ATP + L-Aspartate <=> ADP + 4-Phospho-L-aspartate (R00480, EC 2.7.2.4). Catalysed by aspartate kinase: NSPWAT_0319.
4-Phospho-L-aspartate => L-Aspartate 4-semialdehyde. L-Aspartate 4-semialdehyde + Orthophosphate + NADP+ <=> 4-Phospho-L-aspartate + NADPH + H+ (R02291, EC 1.2.1.11). Catalysed by aspartate-semialdehyde dehydrogenase: asd (NSPWAT_1350).
Links 2-Oxoglutarate + L-Phenylalanine and L-Glutamate + Phenylpyruvate. L-Phenylalanine + 2-Oxoglutarate <=> Phenylpyruvate + L-Glutamate (R00694, EC 2.6.1.1). Catalysed by aspartate aminotransferase: aspC (NSPWAT_2842); aspartate aminotransferase: yhdR (NSPWAT_0361).
Links 2-Oxoglutarate + L-Tyrosine and L-Glutamate + 3-(4-Hydroxyphenyl)pyruvate. L-Tyrosine + 2-Oxoglutarate <=> 3-(4-Hydroxyphenyl)pyruvate + L-Glutamate (R00734, EC 2.6.1.1). Catalysed by aspartate aminotransferase: aspC; aspartate aminotransferase: yhdR.
2-Oxoglutarate => Succinyl-CoA. 2-Oxoglutarate + CoA + NAD+ <=> Succinyl-CoA + CO2 + NADH + H+ (R08549, EC 1.2.1.105). Catalysed by dihydrolipoyl dehydrogenase: lpd (NSPWAT_0727), lpdA (NSPWAT_1372).
2-Oxoadipate => Glutaryl-CoA. 2-Oxoadipate + CoA + NAD+ <=> Glutaryl-CoA + CO2 + NADH + H+ (R01933, EC 1.2.1.-). Catalysed by dihydrolipoyl dehydrogenase: lpd, lpdA.
Pyruvate => Acetyl-CoA. Pyruvate + CoA + NAD+ <=> Acetyl-CoA + CO2 + NADH + H+ (R00209, EC 1.2.1.104). Catalysed by pyruvate dehydrogenase E1 component: aceE (NSPWAT_0729); dihydrolipoyl dehydrogenase: lpd, lpdA; pyruvate dehydrogenase E2 component (dihydrolipoyllysine-residue acetyltransferase): aceF (NSPWAT_0728).
Pyruvate => Acetyl-CoA. 2 Reduced ferredoxin + Acetyl-CoA + CO2 + 2 H+ <=> 2 Oxidized ferredoxin + Pyruvate + CoA (R01196, EC 1.2.7.1). Catalysed by pyruvate ferredoxin oxidoreductase alpha subunit: porA (NSPWAT_0455), NSPWAT_1174; pyruvate ferredoxin oxidoreductase beta subunit: porB (NSPWAT_0456), forB (NSPWAT_1173); pyruvate ferredoxin oxidoreductase delta subunit: NSPWAT_0458; pyruvate ferredoxin oxidoreductase gamma subunit: porC (NSPWAT_0457), NSPWAT_1172.
3-Methyl-2-oxobutanoic acid => 2-Methylpropanoyl-CoA. 3-Methyl-2-oxobutanoic acid + CoA + NAD+ <=> 2-Methylpropanoyl-CoA + CO2 + NADH + H+ (R01210, EC 1.2.1.25). Catalysed by dihydrolipoyl dehydrogenase: lpd, lpdA.
2-Oxobutanoate => Propanoyl-CoA. 2 Oxidized ferredoxin + 2-Oxobutanoate + CoA <=> 2 Reduced ferredoxin + Propanoyl-CoA + CO2 + 2 H+ (R01199, EC 1.2.7.1). Catalysed by pyruvate ferredoxin oxidoreductase alpha subunit: porA, NSPWAT_1174; pyruvate ferredoxin oxidoreductase beta subunit: porB, forB; pyruvate ferredoxin oxidoreductase delta subunit: NSPWAT_0458; pyruvate ferredoxin oxidoreductase gamma subunit: porC, NSPWAT_1172.
2-Oxobutanoate <=> (S)-2-Aminobutanoate. (S)-2-Aminobutanoate + 2-Oxoglutarate <=> 2-Oxobutanoate + L-Glutamate (R10991, EC 2.6.1.42). Catalysed by branched-chain amino acid aminotransferase: ilvE, NSPWAT_1466.
(S)-3-Methyl-2-oxopentanoic acid => (S)-2-Methylbutanoyl-CoA. (S)-3-Methyl-2-oxopentanoic acid + CoA + NAD+ <=> (S)-2-Methylbutanoyl-CoA + CO2 + NADH + H+ (R03171, EC 1.2.1.25). Catalysed by dihydrolipoyl dehydrogenase: lpd, lpdA.
Oxaloacetate <=> L-Aspartate. L-Aspartate + 2-Oxoglutarate <=> Oxaloacetate + L-Glutamate (R00355, EC 2.6.1.1). Catalysed by aspartate aminotransferase: aspC; aspartate aminotransferase: yhdR.
alpha-Isopropylmalate => (2R,3S)-3-Isopropylmalate. (2R,3S)-3-Isopropylmalate <=> alpha-Isopropylmalate (R10170, EC 4.2.1.33). Catalysed by 3-isopropylmalate/(R)-2-methylmalate dehydratase large subunit: leuC; 3-isopropylmalate/(R)-2-methylmalate dehydratase small subunit: leuD.
(2R,3S)-3-Isopropylmalate => 4-Methyl-2-oxopentanoate. (2R,3S)-3-Isopropylmalate + NAD+ <=> 4-Methyl-2-oxopentanoate + CO2 + NADH + H+ (R10052, EC 1.1.1.85). Catalysed by 3-isopropylmalate dehydrogenase: leuB.
4-Methyl-2-oxopentanoate <=> L-Leucine. L-Leucine + 2-Oxoglutarate <=> 4-Methyl-2-oxopentanoate + L-Glutamate (R01090, EC 2.6.1.42). Catalysed by branched-chain amino acid aminotransferase: ilvE, NSPWAT_1466.
4-Methyl-2-oxopentanoate => 3-Methylbutanoyl-CoA. 4-Methyl-2-oxopentanoate + CoA + NAD+ <=> 3-Methylbutanoyl-CoA + CO2 + NADH + H+ (R01651, EC 1.2.1.25). Catalysed by dihydrolipoyl dehydrogenase: lpd, lpdA.
2-(2'-Methylthio)ethylmalic acid <=> 3-(2'-Methylthio)ethylmalic acid (R08620, EC 4.2.1.170). Catalysed by 3-isopropylmalate/(R)-2-methylmalate dehydratase large subunit: leuC.
Links 2-Oxo-5-methylthiopentanoic acid and Homomethionine. 2-Oxo-5-methylthiopentanoic acid + L-Amino acid <=> Homomethionine + 2-Oxo acid (R08622, EC 2.6.1.-). Catalysed by branched-chain amino acid aminotransferase: ilvE, NSPWAT_1466.
2-(3'-Methylthio)propylmalic acid <=> 3-(3'-Methylthio)propylmalic acid (R08624, EC 4.2.1.170). Catalysed by 3-isopropylmalate/(R)-2-methylmalate dehydratase large subunit: leuC.
Links 2-Oxo-6-methylthiohexanoic acid and Dihomomethionine. 2-Oxo-6-methylthiohexanoic acid + L-Amino acid <=> Dihomomethionine + 2-Oxo acid (R08626, EC 2.6.1.-). Catalysed by branched-chain amino acid aminotransferase: ilvE, NSPWAT_1466.
2-(4'-Methylthio)butylmalic acid <=> 3-(4'-Methylthio)butylmalic acid (R08628, EC 4.2.1.170). Catalysed by 3-isopropylmalate/(R)-2-methylmalate dehydratase large subunit: leuC.
2-(5'-Methylthio)pentylmalic acid <=> 3-(5'-Methylthio)pentylmalic acid (R08634, EC 4.2.1.170). Catalysed by 3-isopropylmalate/(R)-2-methylmalate dehydratase large subunit: leuC.
2-(6'-Methylthio)hexylmalic acid <=> 3-(6'-Methylthio)hexylmalic acid (R08641, EC 4.2.1.170). Catalysed by 3-isopropylmalate/(R)-2-methylmalate dehydratase large subunit: leuC.
2-(7'-Methylthio)heptylmalic acid <=> 3-(7'-Methylthio)heptylmalic acid (R08645, EC 4.2.1.170). Catalysed by 3-isopropylmalate/(R)-2-methylmalate dehydratase large subunit: leuC.

Modules complete in this genome
Valine/isoleucine biosynthesis, pyruvate => valine / 2-oxobutanoate => isoleucine (M00019)
Ornithine biosynthesis, glutamate => ornithine (M00028)
Citrate cycle, first carbon oxidation, oxaloacetate => 2-oxoglutarate (M00010)
Leucine biosynthesis, 2-oxoisovalerate => 2-oxoisocaproate (M00432)
Pyruvate oxidation, pyruvate => acetyl-CoA (M00307)

Related pathways
Citrate cycle (TCA cycle); Arginine biosynthesis; Alanine, aspartate and glutamate metabolism; Glycine, serine and threonine metabolism; Cysteine and methionine metabolism; Valine, leucine and isoleucine biosynthesis; Lysine biosynthesis; Lysine degradation; Pyruvate metabolism; Propanoate metabolism; Methane metabolism
